# De Novo Triacylglycerol Biosynthesis TG(18:2(9Z,12Z)/20:2(11Z,14Z)/24:0) (SMP0075504, PW076520)

Organism: Bos taurus
Category: Metabolic

## Steps
1. NADH + Dihydroxyacetone phosphate + Hydrogen Ion => NAD + Glycerol 3-phosphate; catalyst: Glycerol-3-phosphate dehydrogenase [NAD(+)], cytoplasmic (GPD1)
2. Linoleoyl-CoA + Glycerol 3-phosphate => Coenzyme A + LPA(18:2(9Z,12Z)/0:0); catalyst: Dihydroxyacetone phosphate acyltransferase (GNPAT)
3. Transport: LPA(18:2(9Z,12Z)/0:0) [Mitochondrial Outer Membrane] => LPA(18:2(9Z,12Z)/0:0) [Endoplasmic Reticulum Membrane]
4. LPA(18:2(9Z,12Z)/0:0) + Eicosadienoyl-CoA => Coenzyme A + PA(18:2(9Z,12Z)/20:2(11Z,14Z)); catalyst: 1-acyl-sn-glycerol-3-phosphate acyltransferase alpha (AGPAT1)
5. Water + PA(18:2(9Z,12Z)/20:2(11Z,14Z)) => Phosphate + DG(18:2(9Z,12Z)/20:2(11Z,14Z)/0:0); catalyst: Lipin 1 (LPIN1)
6. Tetracosanoyl-CoA + DG(18:2(9Z,12Z)/20:2(11Z,14Z)/0:0) => Coenzyme A + TG(18:2(9Z,12Z)/20:2(11Z,14Z)/24:0); catalyst: Diacylglycerol O-acyltransferase 1 (DGAT1)

## Linked pathways
Glycolysis via Dihydroxyacetone phosphate

## Proteins
Glycerol-3-phosphate dehydrogenase [NAD(+)], cytoplasmic (GPD1, Q5EA88); Dihydroxyacetone phosphate acyltransferase (GNPAT, A4IF87); Lipin 1 (LPIN1, E1BPE8); Diacylglycerol O-acyltransferase 1 (DGAT1, Q8MK44); 1-acyl-sn-glycerol-3-phosphate acyltransferase alpha (AGPAT1, Q95JH2)

## Metabolites
Coenzyme A; DG(18:2(9Z,12Z)/20:2(11Z,14Z)/0:0); Dihydroxyacetone phosphate; Eicosadienoyl-CoA; Glycerol 3-phosphate; Hydrogen Ion; LPA(18:2(9Z,12Z)/0:0); Linoleoyl-CoA; NAD; NADH; PA(18:2(9Z,12Z)/20:2(11Z,14Z)); Phosphate; TG(18:2(9Z,12Z)/20:2(11Z,14Z)/24:0); Tetracosanoyl-CoA; Water

## Description
A triglyceride (TG, triacylglycerol, TAG, or triacylglyceride) is an ester derived from glycerol and three fatty acids. Triglycerides are the main constituents of body fat in humans and other animals, as well as vegetable fat. They are also present in the blood to enable the bidirectional transference of adipose fat and blood glucose from the liver, and are a major component of human skin oils (Wikipedia). De novo biosynthesis of triglycerides is also known as the phosphatidic acid pathway, and it is mainly associated with the liver and adipose tissue. All membrane-localized enzymes are coloured dark green in the image. First, dihydroxyacetone phosphate (or glycerone phosphate) from glycolysis is used by the cytosolic enzyme glycerol-3-phosphate dehydrogenase [NAD(+)] to synthesize sn-glycerol 3-phosphate. Second, the mitochondrial outer membrane enzyme glycerol-3-phosphate acyltransferase esterifies an acyl-group to the sn-1 position of sn-glycerol 3-phosphate to form 1-acyl-sn-glycerol 3-phosphate (lysophosphatidic acid or LPA). The next three steps are localized to the endoplasmic reticulum membrane. The enzyme 1-acyl-sn-glycerol-3-phosphate acyltransferase converts LPA into phosphatidic acid (1,2-diacyl-sn-glycerol 3-phosphate) by esterifying an acyl-group to the sn-2 position of the glycerol backbone. Next, magnesium-dependent phosphatidate phosphatase catalyzes the conversion of phosphatidic acid into diacylglycerol. Last, the enzyme diacylglycerol O-acyltransferase synthesizes triacylglycerol from diacylglycerol and a fatty acyl-CoA.